Glycerophospholipid metabolism in Enterococcus faecalis T19
Subsystem of AGORA2 Enterococcus faecalis T19, a genome-scale metabolic model of Enterococcus faecalis T19, version 2.01. It holds 156 reactions and 20 genes.

reaction | equation | compartment | EC | gene rule | PMID
AIHPDCOATA: 14-methyl-hexa-decanoyl-ACP[acyl-carrier-protein] transferase | 14-methyl-hexa-decanoyl-ACP + CoA <=> acyl carrier protein + fa12coa,Anteiso-C17:0 CoA Anteisoheptadecanoyl-CoA | cytosol | 2.3.1.180 | WO7_RS16220 | -
2MBCOATA: 2-methylbutanoyl-CoA[acyl-carrier-protein] transferase | 2-methylbutanoyl-CoA(4-) + acyl carrier protein <=> 2-methylbutanoyl-ACP,2-methylbutyryl-ACP + CoA | cytosol | 2.3.1.180 | WO7_RS16220 | -
AIPDCOATA: 12-methyl-tetra-decanoyl-ACP[acyl-carrier-protein] transferase | 12-methyl-tetra-decanoyl-ACP + CoA <=> acyl carrier protein + fa4coa,Anteiso-C15:0 CoA Anteisopentadecanoyl-CoA | cytosol | 2.3.1.180 | WO7_RS16220 | -
IBCOATA: 2-methylpropionyl-CoA[acyl-carrier-protein] transferase | acyl carrier protein + isobutyryl-CoA(4-) <=> 2-methylpropionyl-ACP,isobutyryl-ACP + CoA | cytosol | 2.3.1.180 | WO7_RS16220 | -
IHDCOATA: 14-methyl-pentadecanoyl-ACP[acyl-carrier-protein] transferase | 14-methyl-pentadecanoyl-ACP + CoA <=> acyl carrier protein + fa6coa,Iso-C16:0 CoA Isohexadecanoyl-CoA | cytosol | 2.3.1.180 | WO7_RS16220 | -
IHPDCOATA: 15-methyl-hexa-decanoyl-ACP[acyl-carrier-protein] transferase | 15-methyl-hexa-decanoyl-ACP + CoA <=> acyl carrier protein + fa11coa, Iso-C17:0 CoA Isoheptadecanoyl-CoA | cytosol | 2.3.1.180 | WO7_RS16220 | -
IPDCOATA: 13-methyl-tetra-decanoyl-ACP[acyl-carrier-protein] transferase | 13-methyl-tetra-decanoyl-ACP + CoA <=> acyl carrier protein + fa3coa,Iso-C15:0 CoA Isopentadecanoyl-CoA | cytosol | 2.3.1.180 | WO7_RS16220 | -
ITDCOATA: 12-methyl-tridecanoyl-ACP[acyl-carrier-protein] transferase | 12-methyl-tridecanoyl-ACP + CoA <=> acyl carrier protein + fa1coa,Iso-C14:0 CoA Isotetradecanoyl-CoA | cytosol | 2.3.1.180 | WO7_RS16220 | -
IVCOATA: 3-methylbutanoyl-CoA[acyl-carrier-protein] transferase | acyl carrier protein + Isovaleryl-CoA <=> 3-methylbutanoyl-ACP,isovaleryl-ACP + CoA | cytosol | 2.3.1.180 | WO7_RS16220 | -
PMTCOATA: hexadecanoyl-ACP[acyl-carrier-protein] transferase | CoA + Palmitoyl-ACP (n-C16:0ACP) <=> acyl carrier protein + Palmitoyl-CoA (n-C16:0CoA) | cytosol | 2.3.1.180 | WO7_RS16220 | -
STCOATA: stearyl-ACP[acyl-carrier-protein] transferase | CoA + Octadecanoyl-ACP (n-C18:0ACP) <=> acyl carrier protein + Stearoyl-CoA (n-C18:0CoA) | cytosol | 2.3.1.180 | WO7_RS16220 | -
TDCOATA: tetradecanoyl-ACP[acyl-carrier-protein] transferase | CoA + Myristoyl-ACP (n-C14:0ACP) <=> acyl carrier protein + Tetradecanoyl-CoA (n-C14:0CoA) | cytosol | 2.3.1.180 | WO7_RS16220 | -
ACOAAGPAT140: myristoyl-1-acylglycerol-3-phosphate O-acyltransferase | 1-tetradecanoyl-sn-glycerol 3-phosphate + Tetradecanoyl-CoA (n-C14:0CoA) => CoA + 1,2-ditetradecanoyl-sn-glycerol 3-phosphate | cytosol | 2.3.1.51 | WO7_RS15590 | -
DASYN140: CDP-diacylglycerol synthetase (n-C14:0) | CTP + H+ + 1,2-ditetradecanoyl-sn-glycerol 3-phosphate => CDP-1,2-ditetradecanoylglycerol + Diphosphate | cytosol | 2.7.7.41 | WO7_RS14840 | -
PGSA140: Phosphatidylglycerol synthase (n-C14:0) | CDP-1,2-ditetradecanoylglycerol + Glycerol 3-phosphate => CMP + H+ + Phosphatidylglycerophosphate (ditetradecanoyl, n-C14:0) | cytosol | 2.7.8.5 | WO7_RS18125 | -
ACOAAGPAT180: stearoyl-1-acylglycerol-3-phosphate O-acyltransferase | 1-octadecanoyl-sn-glycerol 3-phosphate + Stearoyl-CoA (n-C18:0CoA) => CoA + 1,2-dioctadecanoyl-sn-glycerol 3-phosphate | cytosol | 2.3.1.51 | WO7_RS15590 | -
DASYN180: CDP-diacylglycerol synthetase (n-C18:0) | CTP + H+ + 1,2-dioctadecanoyl-sn-glycerol 3-phosphate => CDP-1,2-dioctadecanoylglycerol + Diphosphate | cytosol | 2.7.7.41 | WO7_RS14840 | -
PGSA180: Phosphatidylglycerol synthase (n-C18:0) | CDP-1,2-dioctadecanoylglycerol + Glycerol 3-phosphate => CMP + H+ + Phosphatidylglycerophosphate (dioctadecanoyl, n-C18:0) | cytosol | 2.7.8.5 | WO7_RS18125 | -
PGPP180: phosphatidylglycerol phosphate phosphatase (n-C18:0) | H2O + Phosphatidylglycerophosphate (dioctadecanoyl, n-C18:0) => Phosphatidylglycerol (dioctadecanoyl, n-C18:0) + phosphate | cytosol | 3.1.3.27 | - | -
CLPNS180: stearoyl-cardiolipin synthase | 2 Phosphatidylglycerol (dioctadecanoyl, n-C18:0) <=> cardiolipin (tetraoctadecanoyl, n-C18:0) + Glycerol | cytosol | 2.7.8.- | WO7_RS06610 or WO7_RS11145 | -
CLPNS140: myristoyl-cardiolipin synthase | 2 Phosphatidylglycerol (ditetradecanoyl, n-C14:0) <=> cardiolipin (tetratetradecanoyl, n-C14:0) + Glycerol | cytosol | 2.7.8.- | WO7_RS06610 or WO7_RS11145 | -
CLPNS160: palmitoyl-cardiolipin synthase | 2 Phosphatidylglycerol (dihexadecanoyl, n-C16:0) <=> cardiolipin (tetrahexadecanoyl, n-C16:0) + Glycerol | cytosol | 2.7.8.- | WO7_RS11145 or WO7_RS06610 | -
CLPNSAI15: anteisopentadecanoyl-cardiolipin synthase | 2 Phosphatidylglycerol (12-methyl-tetradecanoyl, anteiso-C15) <=> cardiolipin (12-methyl-tetradecanoyl, anteiso-C15) + Glycerol | cytosol | 2.7.8.- | WO7_RS11145 or WO7_RS06610 | -
CLPNSAI17: anteisoheptadecanoyl-cardiolipin synthase | 2 Phosphatidylglycerol (14-methyl-hexadecanoyl, anteiso-C17) <=> cardiolipin (14-methyl-hexadecanoyl, anteiso-C17) + Glycerol | cytosol | 2.7.8.- | WO7_RS06610 or WO7_RS11145 | -
CLPNSI14: isotetradecanoyl-cardiolipin synthase | 2 Phosphatidylglycerol (12-methyltridecanoyl, iso-C14) <=> cardiolipin (12-methyl-tridecanoyl, iso-C14) + Glycerol | cytosol | 2.7.8.- | WO7_RS11145 or WO7_RS06610 | -
CLPNSI15: isopentadecanoyl-cardiolipin synthase | 2 Phosphatidylglycerol (13-methyltetradecanoyl, iso-C15) <=> cardiolipin (13-methyl-tetradecanoyl, iso-C15) + Glycerol | cytosol | 2.7.8.- | WO7_RS11145 or WO7_RS06610 | -
CLPNSI16: isohexadecanoyl-cardiolipin synthase | 2 Phosphatidylglycerol (14-methylpentadecanoyl, iso-C16) <=> cardiolipin (14-methyl-pentadecanoyl, iso-C16) + Glycerol | cytosol | 2.7.8.- | WO7_RS06610 or WO7_RS11145 | -
CLPNSI17: isoheptadecanoyl-cardiolipin synthase | 2 Phosphatidylglycerol (15-methyl-hexadecanoyl, iso-C17) <=> cardiolipin (15-methyl-hexadecanoyl, iso-C17) + Glycerol | cytosol | 2.7.8.- | WO7_RS06610 or WO7_RS11145 | -
GLYCDx: Glycerol dehydrogenase | Glycerol + NAD+ => glycerone + H+ + NADH | cytosol | 1.1.1.6 | WO7_RS07935 or WO7_RS18095 or WO7_RS10260 | -
GLYK: Glycerol Kinase | ATP + Glycerol => ADP + Glycerol 3-phosphate + H+ | cytosol | 2.7.1.30 | WO7_RS12735 | -
G3PAT120: glycerol-3-phosphate acyltransferase (C12:0) | Dodecanoyl-ACP (n-C12:0ACP) + Glycerol 3-phosphate => 1-acyl-sn-glycerol 3-phosphate(2-) + acyl carrier protein | cytosol | 2.3.1.15 | unknown gene and WO7_RS17960 | -
AGPAT120: 1-tetradecanoyl-sn-glycerol 3-phosphate O-acyltransferase (n-C12:0) | 1-acyl-sn-glycerol 3-phosphate(2-) + Dodecanoyl-ACP (n-C12:0ACP) => acyl carrier protein + 1,2-didodecanoyl-sn-glycerol 3-phosphate | cytosol | 2.3.1.51 | WO7_RS15590 | -
DASYN120: CDP-diacylglycerol synthetase (n-C12:0) | CTP + H+ + 1,2-didodecanoyl-sn-glycerol 3-phosphate => CDP-1,2-didodecanoylglycerol + Diphosphate | cytosol | 2.7.7.41 | WO7_RS14840 | -
PGSA120: Phosphatidylglycerol synthase (n-C12:0) | CDP-1,2-didodecanoylglycerol + Glycerol 3-phosphate => CMP + H+ + Phosphatidylglycerophosphate (didodecanoyl, n-C12:0) | cytosol | 2.7.8.5 | WO7_RS18125 | -
LPLIPAL1A120: Lysophospholipase L1 (2-acylglycerophosphotidate, n-C12:0) | 1-acyl-sn-glycerol 3-phosphate(2-) + H2O => laurate + Glycerol 3-phosphate + H+ | cytosol | 3.1.1.5 | WO7_RS04350 | -
G3PAT140: glycerol-3-phosphate acyltransferase (C14:0) | Glycerol 3-phosphate + Myristoyl-ACP (n-C14:0ACP) => 1-tetradecanoyl-sn-glycerol 3-phosphate + acyl carrier protein | cytosol | 2.3.1.15 | unknown gene and WO7_RS17960 | -
AGPAT140: 1-tetradecanoyl-sn-glycerol 3-phosphate O-acyltransferase (n-C14:0) | 1-tetradecanoyl-sn-glycerol 3-phosphate + Myristoyl-ACP (n-C14:0ACP) => acyl carrier protein + 1,2-ditetradecanoyl-sn-glycerol 3-phosphate | cytosol | 2.3.1.51 | WO7_RS15590 | -
LPLIPAL1A140: Lysophospholipase L1 (2-acylglycerophosphotidate, n-C14:0) | 1-tetradecanoyl-sn-glycerol 3-phosphate + H2O => Glycerol 3-phosphate + H+ + tetradecanoate (n-C14:0) | cytosol | 3.1.1.5 | WO7_RS04350 | -
G3PAT141: glycerol-3-phosphate acyltransferase (C14:1) | Glycerol 3-phosphate + cis-tetradec-7-enoyl-[acyl-carrier protein] (n-C14:1) => 1-tetradec-7-enoyl-sn-glycerol 3-phosphate + acyl carrier protein | cytosol | 2.3.1.15 | unknown gene and WO7_RS17960 | -
AGPAT141: 1-tetradec-7-enoyl-sn-glycerol 3-phosphate O-acyltransferase (n-C14:1) | 1-tetradec-7-enoyl-sn-glycerol 3-phosphate + cis-tetradec-7-enoyl-[acyl-carrier protein] (n-C14:1) => acyl carrier protein + 1,2-ditetradec-7-enoyl-sn-glycerol 3-phosphate | cytosol | 2.3.1.51 | WO7_RS15590 | -
DASYN141: CDP-diacylglycerol synthetase (n-C14:1) | CTP + H+ + 1,2-ditetradec-7-enoyl-sn-glycerol 3-phosphate => CDP-1,2-ditetradec-7-enoylglycerol + Diphosphate | cytosol | 2.7.7.41 | WO7_RS14840 | -
PGSA141: Phosphatidylglycerol synthase (n-C14:1) | CDP-1,2-ditetradec-7-enoylglycerol + Glycerol 3-phosphate => CMP + H+ + Phosphatidylglycerophosphate (ditetradec-7-enoyl, n-C14:1) | cytosol | 2.7.8.5 | WO7_RS18125 | -
LPLIPAL1A141: Lysophospholipase L1 (2-acylglycerophosphotidate, n-C14:1) | 1-tetradec-7-enoyl-sn-glycerol 3-phosphate + H2O => Glycerol 3-phosphate + H+ + tetradecenoate (n-C14:1) | cytosol | 3.1.1.5 | WO7_RS04350 | -
G3PAT160: glycerol-3-phosphate acyltransferase (C16:0) | Glycerol 3-phosphate + Palmitoyl-ACP (n-C16:0ACP) => 1-hexadecanoyl-sn-glycerol 3-phosphate + acyl carrier protein | cytosol | 2.3.1.15 | unknown gene and WO7_RS17960 | -
ACOAAGPAT160: palmitoyl-1-acylglycerol-3-phosphate O-acyltransferase | 1-hexadecanoyl-sn-glycerol 3-phosphate + Palmitoyl-CoA (n-C16:0CoA) => CoA + 1,2-dihexadecanoyl-sn-glycerol 3-phosphate | cytosol | 2.3.1.51 | WO7_RS15590 | -
DASYN160: CDP-diacylglycerol synthetase (n-C16:0) | CTP + H+ + 1,2-dihexadecanoyl-sn-glycerol 3-phosphate => CDP-1,2-dihexadecanoylglycerol + Diphosphate | cytosol | 2.7.7.41 | WO7_RS14840 | -
PGSA160: Phosphatidylglycerol synthase (n-C16:0) | CDP-1,2-dihexadecanoylglycerol + Glycerol 3-phosphate => CMP + H+ + Phosphatidylglycerophosphate (dihexadecanoyl, n-C16:0) | cytosol | 2.7.8.5 | WO7_RS18125 | -
AGPAT160: 1-hexadecanoyl-sn-glycerol 3-phosphate O-acyltransferase (n-C16:0) | 1-hexadecanoyl-sn-glycerol 3-phosphate + Palmitoyl-ACP (n-C16:0ACP) => acyl carrier protein + 1,2-dihexadecanoyl-sn-glycerol 3-phosphate | cytosol | 2.3.1.51 | WO7_RS15590 | -
LPLIPAL1A160: Lysophospholipase L1 (2-acylglycerophosphotidate, n-C16:0) | 1-hexadecanoyl-sn-glycerol 3-phosphate + H2O => Glycerol 3-phosphate + H+ + Hexadecanoate (n-C16:0) | cytosol | 3.1.1.5 | WO7_RS04350 | -
G3PAT161: glycerol-3-phosphate acyltransferase (C16:1) | Glycerol 3-phosphate + cis-hexadec-9-enoyl-[acyl-carrier protein] (n-C16:1) => 1-hexadec-9-enoyl-sn-glycerol 3-phosphate + acyl carrier protein | cytosol | 2.3.1.15 | unknown gene and WO7_RS17960 | -
AGPAT161: 1-hexadec-7-enoyl-sn-glycerol 3-phosphate O-acyltransferase (n-C16:1) | 1-hexadec-9-enoyl-sn-glycerol 3-phosphate + cis-hexadec-9-enoyl-[acyl-carrier protein] (n-C16:1) => acyl carrier protein + 1,2-dihexadec-9-enoyl-sn-glycerol 3-phosphate | cytosol | 2.3.1.51 | WO7_RS15590 | -
DASYN161: CDP-diacylglycerol synthetase (n-C16:1) | CTP + H+ + 1,2-dihexadec-9-enoyl-sn-glycerol 3-phosphate => CDP-1,2-dihexadec-9-enoylglycerol + Diphosphate | cytosol | 2.7.7.41 | WO7_RS14840 | -
PGSA161: Phosphatidylglycerol synthase (n-C16:1) | CDP-1,2-dihexadec-9-enoylglycerol + Glycerol 3-phosphate => CMP + H+ + Phosphatidylglycerophosphate (dihexadec-9-enoyl, n-C16:1) | cytosol | 2.7.8.5 | WO7_RS18125 | -
LPLIPAL1A161: Lysophospholipase L1 (2-acylglycerophosphotidate, n-C16:1) | 1-hexadec-9-enoyl-sn-glycerol 3-phosphate + H2O => Glycerol 3-phosphate + H+ + Hexadecenoate (n-C16:1) | cytosol | 3.1.1.5 | WO7_RS04350 | -
G3PAT180: glycerol-3-phosphate acyltransferase (C18:0) | Glycerol 3-phosphate + Octadecanoyl-ACP (n-C18:0ACP) => 1-octadecanoyl-sn-glycerol 3-phosphate + acyl carrier protein | cytosol | 2.3.1.15 | unknown gene and WO7_RS17960 | -
AGPAT180: 1-octadecanoyl-sn-glycerol 3-phosphate O-acyltransferase (n-C18:0) | 1-octadecanoyl-sn-glycerol 3-phosphate + Octadecanoyl-ACP (n-C18:0ACP) => acyl carrier protein + 1,2-dioctadecanoyl-sn-glycerol 3-phosphate | cytosol | 2.3.1.51 | WO7_RS15590 | -
PAPA180: Phosphatidate phosphatase (n-C18:0) | H2O + 1,2-dioctadecanoyl-sn-glycerol 3-phosphate => 1,2-Diacyl-sn-glycerol (dioctadecanoyl, n-C18:0) + phosphate | cytosol | 3.1.3.4 | - | -
DAGK180: diacylglycerol kinase (n-C18:0) | 1,2-Diacyl-sn-glycerol (dioctadecanoyl, n-C18:0) + ATP => ADP + H+ + 1,2-dioctadecanoyl-sn-glycerol 3-phosphate | cytosol | 2.7.1.107 | WO7_RS14495 | -
LPLIPAL1A180: Lysophospholipase L1 (2-acylglycerophosphotidate, n-C18:0) | 1-octadecanoyl-sn-glycerol 3-phosphate + H2O => Glycerol 3-phosphate + H+ + octadecanoate (n-C18:0) | cytosol | 3.1.1.5 | WO7_RS04350 | -
G3PAT181: glycerol-3-phosphate acyltransferase (C18:1) | Glycerol 3-phosphate + cis-octadec-11-enoyl-[acyl-carrier protein] (n-C18:1) => 1-octadec-11-enoyl-sn-glycerol 3-phosphate + acyl carrier protein | cytosol | 2.3.1.15 | WO7_RS17960 and unknown gene | -
AGPAT181: 1-octadec-7-enoyl-sn-glycerol 3-phosphate O-acyltransferase (n-C18:1) | 1-octadec-11-enoyl-sn-glycerol 3-phosphate + cis-octadec-11-enoyl-[acyl-carrier protein] (n-C18:1) => acyl carrier protein + 1,2-dioctadec-11-enoyl-sn-glycerol 3-phosphate | cytosol | 2.3.1.51 | WO7_RS15590 | -
DASYN181: CDP-diacylglycerol synthetase (n-C18:1) | CTP + H+ + 1,2-dioctadec-11-enoyl-sn-glycerol 3-phosphate => CDP-1,2-dioctadec-11-enoylglycerol + Diphosphate | cytosol | 2.7.7.41 | WO7_RS14840 | -
PGSA181: Phosphatidylglycerol synthase (n-C18:1) | CDP-1,2-dioctadec-11-enoylglycerol + Glycerol 3-phosphate => CMP + H+ + Phosphatidylglycerophosphate (dioctadec-11-enoyl, n-C18:1) | cytosol | 2.7.8.5 | WO7_RS18125 | -
LPLIPAL1A181: Lysophospholipase L1 (2-acylglycerophosphotidate, n-C18:1) | 1-octadec-11-enoyl-sn-glycerol 3-phosphate + H2O => Glycerol 3-phosphate + H+ + octadecenoate (n-C18:1) | cytosol | 3.1.1.5 | WO7_RS04350 | -
G3PATAI15: anteisopentadecanoyl-glycerol-3-phosphate O-acyltransferase | fa4coa,Anteiso-C15:0 CoA Anteisopentadecanoyl-CoA + Glycerol 3-phosphate + H+ => 1-anteisopentadecanoyl-sn-glycerol 3-phosphate (12-methyl-tetradecanoyl, anteiso-C15) + CoA | cytosol | 2.3.1.15 | WO7_RS17960 and unknown gene | -
ACOAAGPATAI15: anteisopentadecanoyl-1-acylglycerol-3-phosphate O-acyltransferase | 1-anteisopentadecanoyl-sn-glycerol 3-phosphate (12-methyl-tetradecanoyl, anteiso-C15) + fa4coa,Anteiso-C15:0 CoA Anteisopentadecanoyl-CoA => CoA + H+ + 1,2-dianteisopentadecanoyl-sn-glycerol 3-phosphate (12-methyl-tetradecanoyl, anteiso-C15) | cytosol | 2.3.1.51 | WO7_RS15590 | -
DASYNAI15: anteisopentadecanoyl-phosphatidate cytidylyltransferase | CTP + H+ + 1,2-dianteisopentadecanoyl-sn-glycerol 3-phosphate (12-methyl-tetradecanoyl, anteiso-C15) => CDP-1,2-dianteisopentadecanoylglycerol (12-methyl-tetradecanoyl, anteiso-C15) + Diphosphate | cytosol | 2.7.7.41 | WO7_RS14840 | -
PGSAAI15: anteisopentadecanoyl-CDPdiacylglycerolsn-glycerol-3-phosphate 3-phosphatidyltransferase | CDP-1,2-dianteisopentadecanoylglycerol (12-methyl-tetradecanoyl, anteiso-C15) + Glycerol 3-phosphate => CMP + H+ + Phosphatidylglycerophosphate (12-methyl-tetradecanoyl, anteiso-C15) | cytosol | 2.7.8.5 | WO7_RS18125 | -
G3PATAI17: anteisoheptadecanoyl-glycerol-3-phosphate O-acyltransferase | fa12coa,Anteiso-C17:0 CoA Anteisoheptadecanoyl-CoA + Glycerol 3-phosphate => 1-anteisoheptadecanoyl-sn-glycerol 3-phosphate (14-methyl-hexadecanoyl, anteiso-C17) + CoA | cytosol | 2.3.1.15 | unknown gene and WO7_RS17960 | -
ACOAAGPATAI17: anteisoheptadecanoyl-1-acylglycerol-3-phosphate O-acyltransferase | 1-anteisoheptadecanoyl-sn-glycerol 3-phosphate (14-methyl-hexadecanoyl, anteiso-C17) + fa12coa,Anteiso-C17:0 CoA Anteisoheptadecanoyl-CoA => CoA + 1,2-dianteisoheptadecanoyl-sn-glycerol 3-phosphate (14-methyl-hexadecanoyl, anteiso-C17) | cytosol | 2.3.1.51 | WO7_RS15590 | -
DASYNAI17: anteisoheptadecanoyl-phosphatidate cytidylyltransferase | CTP + H+ + 1,2-dianteisoheptadecanoyl-sn-glycerol 3-phosphate (14-methyl-hexadecanoyl, anteiso-C17) => CDP-1,2-dianteisoheptadecanoylglycerol (14-methyl-hexadecanoyl, anteiso-C17) + Diphosphate | cytosol | 2.7.7.41 | WO7_RS14840 | -
PGSAAI17: anteisoheptadecanoyl-CDPdiacylglycerolsn-glycerol-3-phosphate 3-phosphatidyltransferase | CDP-1,2-dianteisoheptadecanoylglycerol (14-methyl-hexadecanoyl, anteiso-C17) + Glycerol 3-phosphate => CMP + H+ + Phosphatidylglycerophosphate (14-methyl-hexadecanoyl, anteiso-C17) | cytosol | 2.7.8.5 | WO7_RS18125 | -
PGPPAI17: anteisoheptadecanoyl-Phosphatidylglycerophosphate phosphohydrolase | H2O + Phosphatidylglycerophosphate (14-methyl-hexadecanoyl, anteiso-C17) => Phosphatidylglycerol (14-methyl-hexadecanoyl, anteiso-C17) + phosphate | cytosol | 3.1.3.27 | - | -
PSSAAI17: anteisoheptadecanoyl-CDPdiacylglycerol-serine O-phosphatidyltransferase | CDP-1,2-dianteisoheptadecanoylglycerol (14-methyl-hexadecanoyl, anteiso-C17) + L-serine => CMP + H+ + Phosphatidylserine (14-methyl-hexadecanoyl, anteiso-C17) | cytosol | 2.7.8.8 | - | -
PSDAI17: anteisoheptadecanoyl-phosphatidylserine decarboxylase | H+ + Phosphatidylserine (14-methyl-hexadecanoyl, anteiso-C17) => CO2 + Phosphatidylethanolamine (14-methyl-hexadecanoyl, anteiso-C17) | cytosol | 4.1.1.65 | - | -
PAAI17P: anteisoheptadecanoyl-phosphatidic acid phosphatase | H2O + 1,2-dianteisoheptadecanoyl-sn-glycerol 3-phosphate (14-methyl-hexadecanoyl, anteiso-C17) => 1,2-Dianteisoheptadecanoyl-sn-glycerol + phosphate | cytosol | 3.1.3.4 | - | -
AIHDUDPMG: anteisoheptadecanoyl-UDP-glucosyltransferase (monoglucosyl) | 1,2-Dianteisoheptadecanoyl-sn-glycerol + UDPglucose <=> H+ + Monoglucosyl-1,2 dianteisoheptadecanoylglycerol + UDP | cytosol | - | - | -
AIHDUPDG: anteisoheptadecanoyl-UDP-glucosyltransferase (diglucosyl) | Monoglucosyl-1,2 dianteisoheptadecanoylglycerol + UDPglucose <=> Diglucosyl-1,2 dianteisoheptadecanoylglycerol + H+ + UDP | cytosol | - | - | -
IAHDGK: anteisoheptadecanoyl-Diacylglycerol kinase | 1,2-Dianteisoheptadecanoyl-sn-glycerol + ATP => ADP + H+ + 1,2-dianteisoheptadecanoyl-sn-glycerol 3-phosphate (14-methyl-hexadecanoyl, anteiso-C17) | cytosol | 2.7.1.107 | WO7_RS14495 | -
G3PATI14: isotetradecanoyl-glycerol-3-phosphate O-acyltransferase | Glycerol 3-phosphate + H+ + fa1coa,Iso-C14:0 CoA Isotetradecanoyl-CoA => 1-isotetradecanoyl-sn-glycerol 3-phosphate (12-methyl-tridecanoyl, iso-C14) + CoA | cytosol | 2.3.1.15 | unknown gene and WO7_RS17960 | -
ACOAAGPATI14: isotetradecanoyl-1-acylglycerol-3-phosphate O-acyltransferase | 1-isotetradecanoyl-sn-glycerol 3-phosphate (12-methyl-tridecanoyl, iso-C14) + fa1coa,Iso-C14:0 CoA Isotetradecanoyl-CoA => CoA + H+ + 1,2-diisotetradecanoyl-sn-glycerol 3-phosphate (12-methyl-tridecanoyl, iso-C14) | cytosol | 2.3.1.51 | WO7_RS15590 | -
DASYNI14: isotetradecanoyl-phosphatidate cytidylyltransferase | CTP + H+ + 1,2-diisotetradecanoyl-sn-glycerol 3-phosphate (12-methyl-tridecanoyl, iso-C14) => CDP-1,2-diisotetradecanoylglycerol (12-methyl-tridecanoyl, iso-C14) + Diphosphate | cytosol | 2.7.7.41 | WO7_RS14840 | -
PGSAI14: isotetradecanoyl-CDPdiacylglycerolsn-glycerol-3-phosphate 3-phosphatidyltransferase | CDP-1,2-diisotetradecanoylglycerol (12-methyl-tridecanoyl, iso-C14) + Glycerol 3-phosphate => CMP + H+ + Phosphatidylglycerophosphate (12-methyltridecanoyl, iso-C14) | cytosol | 2.7.8.5 | WO7_RS18125 | -
G3PATI15: isopentadecanoyl-glycerol-3-phosphate O-acyltransferase | Glycerol 3-phosphate + H+ + fa3coa,Iso-C15:0 CoA Isopentadecanoyl-CoA => 1-isopentadecanoyl-sn-glycerol 3-phosphate (13-methyl-tetradecanoyl, iso-C15) + CoA | cytosol | 2.3.1.15 | WO7_RS17960 and unknown gene | -
ACOAAGPATI15: isopentadecanoyl-1-acylglycerol-3-phosphate O-acyltransferase | 1-isopentadecanoyl-sn-glycerol 3-phosphate (13-methyl-tetradecanoyl, iso-C15) + fa3coa,Iso-C15:0 CoA Isopentadecanoyl-CoA => CoA + H+ + 1,2-diisopentadecanoyl-sn-glycerol 3-phosphate (13-methyl-tetradecanoyl, iso-C15) | cytosol | 2.3.1.51 | WO7_RS15590 | -
DASYNI15: isopentadecanoyl-phosphatidate cytidylyltransferase | CTP + H+ + 1,2-diisopentadecanoyl-sn-glycerol 3-phosphate (13-methyl-tetradecanoyl, iso-C15) => CDP-1,2-diisopentadecanoylglycerol (13-methyl-tetradecanoyl, iso-C15) + Diphosphate | cytosol | 2.7.7.41 | WO7_RS14840 | -
PGSAI15: isopentadecanoyl-CDPdiacylglycerolsn-glycerol-3-phosphate 3-phosphatidyltransferase | CDP-1,2-diisopentadecanoylglycerol (13-methyl-tetradecanoyl, iso-C15) + Glycerol 3-phosphate => CMP + H+ + Phosphatidylglycerophosphate (13-methyltetradecanoyl, iso-C15) | cytosol | 2.7.8.5 | WO7_RS18125 | -
G3PATI16: isohexadecanoyl-glycerol-3-phosphate O-acyltransferase | Glycerol 3-phosphate + H+ + fa6coa,Iso-C16:0 CoA Isohexadecanoyl-CoA => 1-isohexadecanoyl-sn-glycerol 3-phosphate (14-methyl-pentadecanoyl, iso-C16) + CoA | cytosol | 2.3.1.15 | WO7_RS17960 and unknown gene | -
ACOAAGPATI16: isohexadecanoyl-1-acylglycerol-3-phosphate O-acyltransferase | 1-isohexadecanoyl-sn-glycerol 3-phosphate (14-methyl-pentadecanoyl, iso-C16) + fa6coa,Iso-C16:0 CoA Isohexadecanoyl-CoA => CoA + H+ + 1,2-diisohexadecanoyl-sn-glycerol 3-phosphate (14-methyl-pentadecanoyl, iso-C16) | cytosol | 2.3.1.51 | WO7_RS15590 | -
DASYNI16: isohexadecanoyl-phosphatidate cytidylyltransferase | CTP + H+ + 1,2-diisohexadecanoyl-sn-glycerol 3-phosphate (14-methyl-pentadecanoyl, iso-C16) => CDP-1,2-diisohexadecanoylglycerol (14-methyl-pentadecanoyl, iso-C16) + Diphosphate | cytosol | 2.7.7.41 | WO7_RS14840 | -
PGSAI16: isohexadecanoyl-CDPdiacylglycerolsn-glycerol-3-phosphate 3-phosphatidyltransferase | CDP-1,2-diisohexadecanoylglycerol (14-methyl-pentadecanoyl, iso-C16) + Glycerol 3-phosphate => CMP + H+ + Phosphatidylglycerophosphate (14-methylpentadecanoyl, iso-C16) | cytosol | 2.7.8.5 | WO7_RS18125 | -
G3PATI17: isoheptadecanoyl-glycerol-3-phosphate O-acyltransferase | Glycerol 3-phosphate + fa11coa, Iso-C17:0 CoA Isoheptadecanoyl-CoA => 1-isoheptadecanoyl-sn-glycerol 3-phosphate (15-methyl-hexadecanoyl, iso-C17) + CoA | cytosol | 2.3.1.15 | unknown gene and WO7_RS17960 | -
ACOAAGPATI17: isoheptadecanoyl-1-acylglycerol-3-phosphate O-acyltransferase | 1-isoheptadecanoyl-sn-glycerol 3-phosphate (15-methyl-hexadecanoyl, iso-C17) + fa11coa, Iso-C17:0 CoA Isoheptadecanoyl-CoA => CoA + 1,2-diisoheptadecanoyl-sn-glycerol 3-phosphate (15-methyl-hexadecanoyl, iso-C17) | cytosol | 2.3.1.51 | WO7_RS15590 | -
DASYNI17: isoheptadecanoyl-phosphatidate cytidylyltransferase | CTP + H+ + 1,2-diisoheptadecanoyl-sn-glycerol 3-phosphate (15-methyl-hexadecanoyl, iso-C17) => CDP-1,2-diisoheptadecanoylglycerol (15-methyl-hexadecanoyl, iso-C17) + Diphosphate | cytosol | 2.7.7.41 | WO7_RS14840 | -
PGSAI17: isoheptadecanoyl-CDPdiacylglycerolsn-glycerol-3-phosphate 3-phosphatidyltransferase | CDP-1,2-diisoheptadecanoylglycerol (15-methyl-hexadecanoyl, iso-C17) + Glycerol 3-phosphate => CMP + H+ + Phosphatidylglycerophosphate (15-methyl-hexadecanoyl, iso-C17) | cytosol | 2.7.8.5 | WO7_RS18125 | -
PGPPI17: isoheptadecanoyl-Phosphatidylglycerophosphate phosphohydrolase | H2O + Phosphatidylglycerophosphate (15-methyl-hexadecanoyl, iso-C17) => Phosphatidylglycerol (15-methyl-hexadecanoyl, iso-C17) + phosphate | cytosol | 3.1.3.27 | - | -
PSSAI17: isoheptadecanoyl-CDPdiacylglycerol-serine O-phosphatidyltransferase | CDP-1,2-diisoheptadecanoylglycerol (15-methyl-hexadecanoyl, iso-C17) + L-serine => CMP + H+ + Phosphatidylserine (15-methyl-hexadecanoyl, iso-C17) | cytosol | 2.7.8.8 | - | -
PSDI17: isoheptadecanoyl-phosphatidylserine decarboxylase | H+ + Phosphatidylserine (15-methyl-hexadecanoyl, iso-C17) => CO2 + Phosphatidylethanolamine (15-methyl-hexadecanoyl, iso-C17) | cytosol | 4.1.1.65 | - | -
PAI17P: isoheptadecanoyl-phosphatidic acid phosphatase | H2O + 1,2-diisoheptadecanoyl-sn-glycerol 3-phosphate (15-methyl-hexadecanoyl, iso-C17) => 1,2-Diisoheptadecanoyl-sn-glycerol + phosphate | cytosol | 3.1.3.4 | - | -
IHDGK: isoheptadecanoyl-Diacylglycerol kinase | 1,2-Diisoheptadecanoyl-sn-glycerol + ATP => ADP + H+ + 1,2-diisoheptadecanoyl-sn-glycerol 3-phosphate (15-methyl-hexadecanoyl, iso-C17) | cytosol | 2.7.1.107 | WO7_RS14495 | -
G3PCT: glycerol-3-phosphate cytidylyltransferase | CTP + Glycerol 3-phosphate + H+ => CDPglycerol + Diphosphate | cytosol | 2.7.7.39 | - | -
G3PD1: Glycerol-3-Phosphate Dehydrogenase (NAD) | Glycerol 3-phosphate + NAD+ <=> Dihydroxyacetone phosphate + H+ + NADH | cytosol | 1.1.1.94 | WO7_RS12175 | -
ALKP: Alkaline Phosphatase | Dihydroxyacetone phosphate + H2O => glycerone + phosphate | cytosol | 3.1.3.1 | WO7_RS17325 | -
G3PD2: glycerol-3-phosphate dehydrogenase (NADP) | Glycerol 3-phosphate + NADP+ => Dihydroxyacetone phosphate + H+ + NADPH | cytosol | 1.1.1.94 | WO7_RS12175 | -
G3PO: glycerol 3 phosphate oxidase | Glycerol 3-phosphate + O2 => Dihydroxyacetone phosphate + Hydrogen peroxide | cytosol | 1.1.3.21 | WO7_RS12730 | -
PSSA180: Phosphatidylserine syntase (n-C18:0) | CDP-1,2-dioctadecanoylglycerol + L-serine => CMP + H+ + phosphatidylserine (dioctadecanoyl, n-C18:0) | cytosol | 2.7.8.8 | - | -
PSD180: Phosphatidylserine decarboxylase (n-C18:0) | H+ + phosphatidylserine (dioctadecanoyl, n-C18:0) => CO2 + phosphatidylethanolamine (dioctadecanoyl, n-C18:0) | cytosol | 4.1.1.65 | - | -
APAT: apolipoprotein N acyl transferase | Acetyl-CoA + H2O + 2,3,4,5-Tetrahydrodipicolinate <=> N Acetyl L 2 amino 6 oxopimelate + CoA | cytosol | 2.3.1.- | 1169300.3.1569.peg | -
DAGK120: diacylglycerol kinase (n-C12:0) | 1,2-Diacyl-sn-glycerol (didodecanoyl, n-C12:0) + ATP => ADP + H+ + 1,2-didodecanoyl-sn-glycerol 3-phosphate | cytosol | 2.7.1.107 | WO7_RS14495 | -
DAGK140: diacylglycerol kinase (n-C14:0) | 1,2-Diacyl-sn-glycerol (ditetradecanoyl, n-C14:0) + ATP => ADP + H+ + 1,2-ditetradecanoyl-sn-glycerol 3-phosphate | cytosol | 2.7.1.107 | WO7_RS14495 | -
DAGK141: diacylglycerol kinase (n-C14:1) | 1,2-Diacyl-sn-glycerol (ditetradec-7-enoyl, n-C14:1) + ATP => ADP + H+ + 1,2-ditetradec-7-enoyl-sn-glycerol 3-phosphate | cytosol | 2.7.1.107 | WO7_RS14495 | -
DAGK160: diacylglycerol kinase (n-C16:0) | 1,2-Diacyl-sn-glycerol (dihexadecanoyl, n-C16:0) + ATP => ADP + H+ + 1,2-dihexadecanoyl-sn-glycerol 3-phosphate | cytosol | 2.7.1.107 | WO7_RS14495 | -
DAGK161: diacylglycerol kinase (n-C16:1) | 1,2-Diacyl-sn-glycerol (dihexadec-9-enoyl, n-C16:1) + ATP => ADP + H+ + 1,2-dihexadec-9-enoyl-sn-glycerol 3-phosphate | cytosol | 2.7.1.107 | WO7_RS14495 | -
DAGK181: diacylglycerol kinase (n-C18:1) | 1,2-Diacyl-sn-glycerol (dioctadec-11-enoyl, n-C18:1) + ATP => ADP + H+ + 1,2-dioctadec-11-enoyl-sn-glycerol 3-phosphate | cytosol | 2.7.1.107 | WO7_RS14495 | -
GPDDA1: Glycerophosphodiester Phosphodiesterase (Glycerophosphocholine) | sn-Glycero-3-phosphocholine + H2O => Choline + Glycerol 3-phosphate + H+ | cytosol | 3.1.4.2, 3.1.4.46 | WO7_RS13590 or WO7_RS12620 or WO7_RS07360 | -
IAPDGK: anteisopentadecanoyl-Diacylglycerol kinase | 1,2-Dianteisopentadecanoyl-sn-glycerol + ATP => ADP + H+ + 1,2-dianteisopentadecanoyl-sn-glycerol 3-phosphate (12-methyl-tetradecanoyl, anteiso-C15) | cytosol | 2.7.1.107 | WO7_RS14495 | -
IHXDGK: isohexadecanoyl-Diacylglycerol kinase | 1,2-Diisohexadecanoyl-sn-glycerol + ATP => ADP + H+ + 1,2-diisohexadecanoyl-sn-glycerol 3-phosphate (14-methyl-pentadecanoyl, iso-C16) | cytosol | 2.7.1.107 | WO7_RS14495 | -
IPDGK: isopentadecanoyl-Diacylglycerol kinase | 1,2-Diisopentadecanoyl-sn-glycerol + ATP => ADP + H+ + 1,2-diisopentadecanoyl-sn-glycerol 3-phosphate (13-methyl-tetradecanoyl, iso-C15) | cytosol | 2.7.1.107 | WO7_RS14495 | -
ITDGK: isotetradecanoyl-Diacylglycerol kinase | 1,2-Diisotetradecanoyl-sn-glycerol + ATP => ADP + H+ + 1,2-diisotetradecanoyl-sn-glycerol 3-phosphate (12-methyl-tridecanoyl, iso-C14) | cytosol | 2.7.1.107 | WO7_RS14495 | -
LPLIPAL1E120: Lysophospholipase L1 (2-acylglycerophosphoethanolamine, n-C12:0) | 1-Acyl-sn-glycero-3-phosphoethanolamine (n-C12:0) + H2O => laurate + sn-Glycero-3-phosphoethanolamine + H+ | cytosol | 3.1.1.5 | WO7_RS04350 | -
GPDDA2: Glycerophosphodiester phosphodiesterase (Glycerophosphoethanolamine) | sn-Glycero-3-phosphoethanolamine + H2O => Ethanolamine + Glycerol 3-phosphate + H+ | cytosol | 3.1.4.46 | WO7_RS07360 or WO7_RS12620 or WO7_RS13590 | -
LPLIPAL1E140: Lysophospholipase L1 (2-acylglycerophosphoethanolamine, n-C14:0) | 1-Acyl-sn-glycero-3-phosphoethanolamine (n-C14:0) + H2O => sn-Glycero-3-phosphoethanolamine + H+ + tetradecanoate (n-C14:0) | cytosol | 3.1.1.5 | WO7_RS04350 | -
LPLIPAL1E141: Lysophospholipase L1 (2-acylglycerophosphoethanolamine, n-C14:1) | 1-Acyl-sn-glycero-3-phosphoethanolamine (n-C14:1) + H2O => sn-Glycero-3-phosphoethanolamine + H+ + tetradecenoate (n-C14:1) | cytosol | 3.1.1.5 | WO7_RS04350 | -
LPLIPAL1E160: Lysophospholipase L1 (2-acylglycerophosphoethanolamine, n-C16:0) | 1-Acyl-sn-glycero-3-phosphoethanolamine (n-C16:0) + H2O => sn-Glycero-3-phosphoethanolamine + H+ + Hexadecanoate (n-C16:0) | cytosol | 3.1.1.5 | WO7_RS04350 | -
LPLIPAL1E161: Lysophospholipase L1 (2-acylglycerophosphoethanolamine, n-C16:1) | 1-Acyl-sn-glycero-3-phosphoethanolamine (n-C16:1) + H2O => sn-Glycero-3-phosphoethanolamine + H+ + Hexadecenoate (n-C16:1) | cytosol | 3.1.1.5 | WO7_RS04350 | -
LPLIPAL1E180: Lysophospholipase L1 (2-acylglycerophosphoethanolamine, n-C18:0) | 1-Acyl-sn-glycero-3-phosphoethanolamine (n-C18:0) + H2O => sn-Glycero-3-phosphoethanolamine + H+ + octadecanoate (n-C18:0) | cytosol | 3.1.1.5 | WO7_RS04350 | -
LPLIPAL1E181: Lysophospholipase L1 (2-acylglycerophosphoethanolamine, n-C18:1) | 1-Acyl-sn-glycero-3-phosphoethanolamine (n-C18:1) + H2O => sn-Glycero-3-phosphoethanolamine + H+ + octadecenoate (n-C18:1) | cytosol | 3.1.1.5 | WO7_RS04350 | -
LPLIPAL1G120: Lysophospholipase L1 (2-acylglycerophosphoglycerol, n-C12:0) | 1-Acyl-sn-glycero-3-phosphoglycerol (n-C12:0) + H2O => laurate + Glycerophosphoglycerol + H+ | cytosol | 3.1.1.5 | WO7_RS04350 | -
GPDDA4: Glycerophosphodiester phosphodiesterase (Glycerophosphoglycerol) | Glycerophosphoglycerol + H2O => Glycerol 3-phosphate + Glycerol + H+ | cytosol | 3.1.4.46 | WO7_RS12620 or WO7_RS07360 or WO7_RS13590 | -
LPLIPAL1G140: Lysophospholipase L1 (2-acylglycerophosphoglycerol, n-C14:0) | 1-Acyl-sn-glycero-3-phosphoglycerol (n-C14:0) + H2O => Glycerophosphoglycerol + H+ + tetradecanoate (n-C14:0) | cytosol | 3.1.1.5 | WO7_RS04350 | -
LPLIPAL1G141: Lysophospholipase L1 (2-acylglycerophosphoglycerol, n-C14:1) | 1-Acyl-sn-glycero-3-phosphoglycerol (n-C14:1) + H2O => Glycerophosphoglycerol + H+ + tetradecenoate (n-C14:1) | cytosol | 3.1.1.5 | WO7_RS04350 | -
LPLIPAL1G160: Lysophospholipase L1 (2-acylglycerophosphoglycerol, n-C16:0) | 1-Acyl-sn-glycero-3-phosphoglycerol (n-C16:0) + H2O => Glycerophosphoglycerol + H+ + Hexadecanoate (n-C16:0) | cytosol | 3.1.1.5 | WO7_RS04350 | -
LPLIPAL1G161: Lysophospholipase L1 (2-acylglycerophosphoglycerol, n-C16:1) | 1-Acyl-sn-glycero-3-phosphoglycerol (n-C16:1) + H2O => Glycerophosphoglycerol + H+ + Hexadecenoate (n-C16:1) | cytosol | 3.1.1.5 | WO7_RS04350 | -
LPLIPAL1G180: Lysophospholipase L1 (2-acylglycerophosphoglycerol, n-C18:0) | 1-Acyl-sn-glycero-3-phosphoglycerol (n-C18:0) + H2O => Glycerophosphoglycerol + H+ + octadecanoate (n-C18:0) | cytosol | 3.1.1.5 | WO7_RS04350 | -
LPLIPAL1G181: Lysophospholipase L1 (2-acylglycerophosphoglycerol, n-C18:1) | 1-Acyl-sn-glycero-3-phosphoglycerol (n-C18:1) + H2O => Glycerophosphoglycerol + H+ + octadecenoate (n-C18:1) | cytosol | 3.1.1.5 | WO7_RS04350 | -
LPLIPAL2A120: Lysophospholipase L2 (2-acylglycerophosphotidate, n-C12:0) | 2-dodecanoyl-sn-glycerol 3-phosphate + H2O => laurate + Glycerol 3-phosphate + 2 H+ | cytosol | 3.1.1.5 | WO7_RS04350 | -
LPLIPAL2A140: Lysophospholipase L2 (2-acylglycerophosphotidate, n-C14:0) | 2-tetradecanoyl-sn-glycerol 3-phosphate + H2O => Glycerol 3-phosphate + 2 H+ + tetradecanoate (n-C14:0) | cytosol | 3.1.1.5 | WO7_RS04350 | -
LPLIPAL2A141: Lysophospholipase L2 (2-acylglycerophosphotidate, n-C14:1) | 2-tetradec-7-enoyl-sn-glycerol 3-phosphate + H2O => Glycerol 3-phosphate + 2 H+ + tetradecenoate (n-C14:1) | cytosol | 3.1.1.5 | WO7_RS04350 | -
LPLIPAL2A160: Lysophospholipase L2 (2-acylglycerophosphotidate, n-C16:0) | 2-hexadecanoyl-sn-glycerol 3-phosphate + H2O => Glycerol 3-phosphate + 2 H+ + Hexadecanoate (n-C16:0) | cytosol | 3.1.1.5 | WO7_RS04350 | -
LPLIPAL2A161: Lysophospholipase L2 (2-acylglycerophosphotidate, n-C16:1) | 2-hexadec-9-enoyl-sn-glycerol 3-phosphate + H2O => Glycerol 3-phosphate + 2 H+ + Hexadecenoate (n-C16:1) | cytosol | 3.1.1.5 | WO7_RS04350 | -
LPLIPAL2A180: Lysophospholipase L2 (2-acylglycerophosphotidate, n-C18:0) | 2-octadecanoyl-sn-glycerol 3-phosphate + H2O => Glycerol 3-phosphate + 2 H+ + octadecanoate (n-C18:0) | cytosol | 3.1.1.5 | WO7_RS04350 | -
LPLIPAL2A181: Lysophospholipase L2 (2-acylglycerophosphotidate, n-C18:1) | 2-octadec-11-enoyl-sn-glycerol 3-phosphate + H2O => Glycerol 3-phosphate + 2 H+ + octadecenoate (n-C18:1) | cytosol | 3.1.1.5 | WO7_RS04350 | -
LPLIPAL2E120: Lysophospholipase L2 (2-acylglycerophosphoethanolamine, n-C12:0) | 2-Acyl-sn-glycero-3-phosphoethanolamine (n-C12:0) + H2O => laurate + sn-Glycero-3-phosphoethanolamine + H+ | cytosol | 3.1.1.5 | WO7_RS04350 | -
LPLIPAL2E140: Lysophospholipase L2 (2-acylglycerophosphoethanolamine, n-C14:0) | 2-Acyl-sn-glycero-3-phosphoethanolamine (n-C14:0) + H2O => sn-Glycero-3-phosphoethanolamine + H+ + tetradecanoate (n-C14:0) | cytosol | 3.1.1.5 | WO7_RS04350 | -
LPLIPAL2E141: Lysophospholipase L2 (2-acylglycerophosphoethanolamine, n-C14:1) | 2-Acyl-sn-glycero-3-phosphoethanolamine (n-C14:1) + H2O => sn-Glycero-3-phosphoethanolamine + H+ + tetradecenoate (n-C14:1) | cytosol | 3.1.1.5 | WO7_RS04350 | -
LPLIPAL2E160: Lysophospholipase L2 (2-acylglycerophosphoethanolamine, n-C16:0) | 2-Acyl-sn-glycero-3-phosphoethanolamine (n-C16:0) + H2O => sn-Glycero-3-phosphoethanolamine + H+ + Hexadecanoate (n-C16:0) | cytosol | 3.1.1.5 | WO7_RS04350 | -
LPLIPAL2E161: Lysophospholipase L2 (2-acylglycerophosphoethanolamine, n-C16:1) | 2-Acyl-sn-glycero-3-phosphoethanolamine (n-C16:1) + H2O => sn-Glycero-3-phosphoethanolamine + H+ + Hexadecenoate (n-C16:1) | cytosol | 3.1.1.5 | WO7_RS04350 | -
LPLIPAL2E180: Lysophospholipase L2 (2-acylglycerophosphoethanolamine, n-C18:0) | 2-Acyl-sn-glycero-3-phosphoethanolamine (n-C18:0) + H2O => sn-Glycero-3-phosphoethanolamine + H+ + octadecanoate (n-C18:0) | cytosol | 3.1.1.5 | WO7_RS04350 | -
LPLIPAL2E181: Lysophospholipase L2 (2-acylglycerophosphoethanolamine, n-C18:1) | 2-Acyl-sn-glycero-3-phosphoethanolamine (n-C18:1) + H2O => sn-Glycero-3-phosphoethanolamine + H+ + octadecenoate (n-C18:1) | cytosol | 3.1.1.5 | WO7_RS04350 | -
LPLIPAL2G120: Lysophospholipase L2 (2-acylglycerophosphoglycerol, n-C12:0) | 2-Acyl-sn-glycero-3-phosphoglycerol (n-C12:0) + H2O => laurate + Glycerophosphoglycerol + H+ | cytosol | 3.1.1.5 | WO7_RS04350 | -
LPLIPAL2G140: Lysophospholipase L2 (2-acylglycerophosphoglycerol, n-C14:0) | 2-Acyl-sn-glycero-3-phosphoglycerol (n-C14:0) + H2O => Glycerophosphoglycerol + H+ + tetradecanoate (n-C14:0) | cytosol | 3.1.1.5 | WO7_RS04350 | -
LPLIPAL2G141: Lysophospholipase L2 (2-acylglycerophosphoglycerol, n-C14:1) | 2-Acyl-sn-glycero-3-phosphoglycerol (n-C14:1) + H2O => Glycerophosphoglycerol + H+ + tetradecenoate (n-C14:1) | cytosol | 3.1.1.5 | WO7_RS04350 | -
LPLIPAL2G160: Lysophospholipase L2 (2-acylglycerophosphoglycerol, n-C16:0) | 2-Acyl-sn-glycero-3-phosphoglycerol (n-C16:0) + H2O => Glycerophosphoglycerol + H+ + Hexadecanoate (n-C16:0) | cytosol | 3.1.1.5 | WO7_RS04350 | -
LPLIPAL2G161: Lysophospholipase L2 (2-acylglycerophosphoglycerol, n-C16:1) | 2-Acyl-sn-glycero-3-phosphoglycerol (n-C16:1) + H2O => Glycerophosphoglycerol + H+ + Hexadecenoate (n-C16:1) | cytosol | 3.1.1.5 | WO7_RS04350 | -
LPLIPAL2G180: Lysophospholipase L2 (2-acylglycerophosphoglycerol, n-C18:0) | 2-Acyl-sn-glycero-3-phosphoglycerol (n-C18:0) + H2O => Glycerophosphoglycerol + H+ + octadecanoate (n-C18:0) | cytosol | 3.1.1.5 | WO7_RS04350 | -
LPLIPAL2G181: Lysophospholipase L2 (2-acylglycerophosphoglycerol, n-C18:1) | 2-Acyl-sn-glycero-3-phosphoglycerol (n-C18:1) + H2O => Glycerophosphoglycerol + H+ + octadecenoate (n-C18:1) | cytosol | 3.1.1.5 | WO7_RS04350 | -

Genes: WO7_RS16220, WO7_RS15590, WO7_RS17325, 1169300.3.1569.peg, WO7_RS06610, WO7_RS11145, WO7_RS14495, WO7_RS14840, WO7_RS17960, WO7_RS12175, WO7_RS12730, WO7_RS07935, WO7_RS18095, WO7_RS10260, WO7_RS12735, WO7_RS13590, WO7_RS12620, WO7_RS07360, WO7_RS04350, WO7_RS18125